One subsystem of AGORA 1.03 Listeria monocytogenes serotype 7 SLCC 2482, a genome-scale metabolic model of Listeria monocytogenes serotype 7 SLCC 2482: 7 reactions and 6 genes.

1. Galactitol-1-phosphate dehydrogenase, EC 1.1.1.251, 1.1.1.
   Galactitol 1-phosphate + NAD+ <-> H+ + NADH + D-Tagatose 6-phosphate  (cytosol)
   Genes: 863767.5.peg.2692 or 863767.5.peg.507 or 863767.5.peg.2691

2. b-galactosidase, EC 3.2.1.108, 3.2.1.23
   H2O + Lactose -> D-Galactose + D-glucose  (cytosol)

3. Galactokinase
   ATP + D-Galactose -> ADP + (2R,3R,4S,5R,6R)-3,4,5-trihydroxy-6-(hydroxymethyl)oxan-2-yl phosphate + H+  (cytosol)

4. UDPglucose-Hexose-1-Phosphate Uridylyltransferase, EC 2.7.7.12
   (2R,3R,4S,5R,6R)-3,4,5-trihydroxy-6-(hydroxymethyl)oxan-2-yl phosphate + UDPglucose <-> D-Glucose 1-phosphate + UDP-D-galactose(2-)  (cytosol)

5. UTP-Glucose-1-Phosphate Uridylyltransferase
   D-Glucose 1-phosphate + H+ + UTP <-> Diphosphate + UDPglucose  (cytosol)
   Genes: 863767.5.peg.1129

6. UDPglucose 4-Epimerase, EC 5.1.3.2
   UDPglucose <-> UDP-D-galactose(2-)  (cytosol)
   Genes: 863767.5.peg.2487

7. Tagatose-bisphosphate aldolase, EC 4.1.2.40
   D-Tagatose 1,6-biphosphate <-> Dihydroxyacetone phosphate + Glyceraldehyde 3-phosphate  (cytosol)
   Genes: 863767.5.peg.2200

Genes: 863767.5.peg.1129, 863767.5.peg.2692, 863767.5.peg.507, 863767.5.peg.2691, 863767.5.peg.2200, 863767.5.peg.2487

Subsystem: Galactose metabolism